Butanoate metabolism in Roseomonas mucosa
Subsystem of 207340.11 (emmamglass/ProbioticsAndWomensHealth), a genome-scale metabolic model of Roseomonas mucosa. It holds 6 reactions and 8 genes.
The model file names no subsystems; reactions are grouped by the subsystem or pathway that their identifiers have in BiGG, VMH, KEGG or MetaCyc, so a group may be only a fragment of its pathway.
Identifiers like rmuc:FOB66_19105 are KEGG genes, often of other species, which seem to stand in for this genome's matching genes.

- (S,S)-2,3-Butanediol + NAD <=> NADH + H+ + ACTN in the cytosol. (S,S)-Butane-2,3-diol:NAD+ oxidoreductase (EC 1.1.1.76), encoded by rmuc:FOB66_19105 or emx:FKV68_29015 or cak:Caul_1920 or ppan:ESD82_09945 or maur:BOH66_06300 or halj:G9465_24230.
- ACTN + NAD <=> DTYL + NADH + H+ in the cytosol. Acetoin:NAD+ oxidoreductase (EC 1.1.1.-, 1.1.1.304, 1.1.1.5), encoded by rmuc:FOB66_19105 or emx:FKV68_29015 or cak:Caul_1920 or ppan:ESD82_09945 or maur:BOH66_06300 or halj:G9465_24230.
- (-)-acetoin + NAD <=> NADH + H+ + DTYL in the cytosol. (R)-Acetoin:NAD+ oxidoreductase (EC 1.1.1.303), encoded by rmuc:FOB66_19105 or maur:BOH66_06300 or halj:G9465_24230.
- BDOH + NAD <=> NADH + H+ + ACTN in the cytosol. (R,R)-Butane-2,3-diol:NAD+ oxidoreductase (EC 1.1.1.4), encoded by rmuc:FOB66_19105 or maur:BOH66_06300 or halj:G9465_24230.
- 4-Hydroxybutanoate + Acetyl-CoA <=> 4-Hydroxybutyryl-CoA + Acetate in the cytosol. RXN-8889 (EC 2.8.3.-), encoded by arf:AR1Y2_2846.
- D-Malate + NAD <=> NADH + CO2 + Pyruvate in the cytosol. (R)-Malate:NAD+ oxidoreductase (decarboxylating) (EC 1.1.1.83), encoded by ros:CTJ15_07270.

Genes: rmuc:FOB66_19105, emx:FKV68_29015, cak:Caul_1920, ppan:ESD82_09945, maur:BOH66_06300, halj:G9465_24230, arf:AR1Y2_2846, ros:CTJ15_07270